One subsystem of Path2Models BMID000000141990, a genome-scale metabolic model of Rhodococcus erythropolis (strain PR4 / NBRC 100887): 13 reactions and 16 genes.
The model assigns no subsystems; reactions are grouped by the KEGG pathway of their KEGG reaction, so a group may be only a fragment of its pathway. Arrows are two-way because the pipeline did not curate directions.

- H(+) + ATP + flavin mononucleotide <=> diphosphate(3-) + FAD in the intracellular. ATP:FMN adenylyltransferase (EC 2.7.7.2), encoded by RER_26420 or MetaCyc_GHDE_2669_MONOMER. KEGG R00161.
- 3 H2O + GTP <=> 2 H(+) + diphosphate(3-) + formate + 2,5-diamino-4-hydroxy-6-(5-phosphonatoribosylamino)pyrimidine(3-) in the intracellular. GTP 7,8-8,9-dihydrolase (diphosphate-forming) (EC 3.5.4.25), encoded by RER_30220 or MetaCyc_GHDE_3056_MONOMER. KEGG R00425.
- H(+) + H2O + 2,5-diamino-4-hydroxy-6-(5-phosphonatoribosylamino)pyrimidine(3-) <=> NH4(+) + 5-amino-6-(5-phospho-D-ribosylamino)uracil in the intracellular. 2,5-Diamino-6-hydroxy-4-(5-phosphoribosylamino)-pyrimidine 2-aminohydrolase (EC 3.5.4.26), encoded by RER_30200 or MetaCyc_GHDE_3054_MONOMER. KEGG R03459.
- H(+) + 5-amino-6-(5-phospho-D-ribosylamino)uracil + NADPH <=> 5-amino-6-(5-phospho-D-ribitylamino)uracil + NADP(+) in the intracellular. 5-amino-6-(5-phosphoribitylamino)uracil:NADP+ 1'-oxidoreductase (EC 1.1.1.193), encoded by RER_30200 or MetaCyc_GHDE_3054_MONOMER. KEGG R03458.
- 5-amino-6-(D-ribitylamino)uracil + phosphate <=> 5-amino-6-(5-phospho-D-ribitylamino)uracil + H2O in the intracellular. R07280 (EC 3.1.3.-), no gene assigned. KEGG R07280.
- 2 H(+) + flavin mononucleotide + NADPH <=> FMNH2 + NADP(+) in the intracellular. FMNH2:NADP+ oxidoreductase (EC 1.5.1.-, 1.5.1.29, 1.5.1.38, 1.5.1.39), encoded by RER_48740 or MetaCyc_GHDE_601_MONOMER or MetaCyc_GHDE_4945_MONOMER. KEGG R05706.
- 5,6-dimethylbenzimidazole + H2O + D-erythrose 4-phosphate(2-) <=> FMNH2 + dioxygen in the intracellular. R09083 (EC 1.14.99.40), encoded by RER_23360. KEGG R09083.
- 2 H(+) + NADH(2-) + flavin mononucleotide <=> FMNH2 + NAD(+) in the intracellular. FMNH2:NAD+ oxidoreductase (EC 1.5.1.-, 1.5.1.29, 1.5.1.39, 1.5.1.41, 1.5.1.42), encoded by RER_48740. KEGG R05705.
- H(+) + 1-deoxy-L-glycero-tetrulose 4-phosphate + formate <=> D-ribulose 5-phosphate(2-) in the intracellular. D-ribulose 5-phosphate formate-lyase (L-3,4-dihydroxybutan-2-one 4-phosphate-forming) (EC 4.1.99.12), encoded by RER_30220 or MetaCyc_GHDE_3056_MONOMER. KEGG R07281.
- H(+) + flavin mononucleotide + ADP <=> riboflavin + ATP in the intracellular. ATP:riboflavin 5'-phosphotransferase (EC 2.7.1.26), encoded by RER_26420 or MetaCyc_GHDE_2669_MONOMER. KEGG R00549.
- H(+) + riboflavin + 5-amino-6-(D-ribitylamino)uracil <=> H(+) + 2 6,7-dimethyl-8-(1-D-ribityl)lumazine in the intracellular. 6,7-Dimethyl-8-(1-D-ribityl)lumazine:6,7-dimethyl-8-(1-D-ribityl)lumazine 2,3-butanediyltransferase (EC 2.5.1.9), encoded by RER_30210 or MetaCyc_GHDE_3055_MONOMER or MetaCyc_GHDE_3057_MONOMER or MetaCyc_GHDE_4078_MONOMER. KEGG R00066.
- H(+) + 6,7-dimethyl-8-(1-D-ribityl)lumazine + 2 H2O + phosphate <=> H(+) + 1-deoxy-L-glycero-tetrulose 4-phosphate + 5-amino-6-(D-ribitylamino)uracil in the intracellular. 5-amino-6-(D-ribitylamino)uracil butanedionetransferase (EC 2.5.1.78, 2.5.1.9), encoded by RER_30230 or RER_40200 or MetaCyc_GHDE_3057_MONOMER. KEGG R04457.
- H(+) + CDP + flavin mononucleotide <=> riboflavin + CTP(3-) in the intracellular. CTP:riboflavin 5'-phosphotransferase (EC 2.7.1.161), encoded by RER_26420. KEGG R08574.

Genes: RER_30220, MetaCyc_GHDE_3056_MONOMER, RER_26420, MetaCyc_GHDE_2669_MONOMER, RER_30200, MetaCyc_GHDE_3054_MONOMER, RER_30230, RER_40200, MetaCyc_GHDE_3057_MONOMER, RER_30210, MetaCyc_GHDE_3055_MONOMER, MetaCyc_GHDE_4078_MONOMER, RER_48740, MetaCyc_GHDE_601_MONOMER, MetaCyc_GHDE_4945_MONOMER, RER_23360

Subsystem: Riboflavin metabolism